One subsystem of The Consensus Genome-Scale Metabolic Model of Yeast (hongzhonglu/digital_cell_course), a genome-scale metabolic model of Saccharomyces cerevisiae S288C: 28 reactions and 1 gene.

1. ADP/ATP transporter
   ADP [peroxisome] + ATP [cytoplasm] + H+ [peroxisome] => ADP [cytoplasm] + ATP [peroxisome] + H+ [cytoplasm]
   Genes: ANT1 [YPR128C]

2. AMP/ATP transporter
   AMP [peroxisome] + ATP [cytoplasm] + H+ [peroxisome] => AMP [cytoplasm] + ATP [peroxisome] + H+ [cytoplasm]
   Genes: ANT1 [YPR128C]

3. 4-hydroxy-2-oxoglutarate transport
   4-hydroxy-2-oxoglutarate [cytoplasm] <=> 4-hydroxy-2-oxoglutarate [peroxisome]

4. acetylcarnitine transport
   O-acetylcarnitine [peroxisome] => O-acetylcarnitine [cytoplasm]

5. AKG transporter, peroxisome
   2-oxoglutarate [cytoplasm] <=> 2-oxoglutarate [peroxisome]

6. aspartate-glutamate transporter
   L-aspartate [cytoplasm] + L-glutamate [peroxisome] <=> L-aspartate [peroxisome] + L-glutamate [cytoplasm]

7. carnitine transport
   (R)-carnitine [cytoplasm] => (R)-carnitine [peroxisome]

8. carnitine-acetylcarnitine carrier
   (R)-carnitine [cytoplasm] + O-acetylcarnitine [peroxisome] => (R)-carnitine [peroxisome] + O-acetylcarnitine [cytoplasm]

9. CO2 transport
   carbon dioxide [cytoplasm] <=> carbon dioxide [peroxisome]

10. coenzyme A transport
   coenzyme A [peroxisome] <=> coenzyme A [cytoplasm]

11. diphosphate transport
   diphosphate [cytoplasm] <=> diphosphate [peroxisome]

12. fatty acid transport
   octanoate [cytoplasm] <=> octanoate [peroxisome]

13. glyoxylate transport
   glyoxylate [cytoplasm] <=> glyoxylate [peroxisome]

14. H+ diffusion
   H+ [cytoplasm] <=> H+ [peroxisome]

15. L-erythro-4-hydroxyglutamate transport
   erythro-4-hydroxy-L-glutamic acid [cytoplasm] <=> erythro-4-hydroxy-L-glutamic acid [peroxisome]

16. NMN transport
   NMN [cytoplasm] <=> NMN [peroxisome]

17. O2 transport
   oxygen [cytoplasm] <=> oxygen [peroxisome]

18. oxidized thioredoxin transport
   TRX1 disulphide [cytoplasm] <=> TRX1 disulphide [peroxisome]

19. reduced thioredoxin transport
   TRX1 [cytoplasm] <=> TRX1 [peroxisome]

20. tyrosine transport
   L-tyrosine [cytoplasm] <=> L-tyrosine [peroxisome]

21. water diffusion
   H2O [cytoplasm] <=> H2O [peroxisome]

22. butyrate (n-C4:0) transport, cytoplasm-peroxisome
   butyrate [cytoplasm] <=> butyrate [peroxisome]

23. hexanoate (n-C6:0) transport, cytoplasm-peroxisome
   hexanoate [cytoplasm] <=> hexanoate [peroxisome]

24. 3-(4-hydroxyphenyl)pyruvate transport
   3-(4-hydroxyphenyl)pyruvate [cytoplasm] + H+ [cytoplasm] <=> 3-(4-hydroxyphenyl)pyruvate [peroxisome] + H+ [peroxisome]
   Note: added after Gapfilling (PR #185); seed:rxn09802; unknown transporter

25. propionate transport, cytosol
   propionate [peroxisome] <=> propionate [cytoplasm]
   Note: added for FA ester pathways (PR #190)

26. citrate/isocitrate antiport
   citrate [cytoplasm] + isocitrate [peroxisome] <=> citrate [peroxisome] + isocitrate [cytoplasm]

27. citrate/malate antiport
   (S)-malate [cytoplasm] + citrate [peroxisome] <=> (S)-malate [peroxisome] + citrate [cytoplasm]

28. malate/oxaloacetate shuttle
   (S)-malate [peroxisome] + oxaloacetate [cytoplasm] <=> (S)-malate [cytoplasm] + oxaloacetate [peroxisome]

Subsystem: Transport [c, p]